Fructose and mannose metabolism in Brachyspira pilosicoli B2904
Subsystem of AGORA 1.03 Brachyspira pilosicoli B2904, a genome-scale metabolic model of Brachyspira pilosicoli B2904. It holds 14 reactions and 15 genes.

reaction | equation | compartment | EC | gene rule | PMID
FBA2: D-Fructose 1-Phosphate D-Glyceraldehyde-3-Phosphate-Lyase | D-Fructose 1-phosphate ⇌ Dihydroxyacetone phosphate + D-Glyceraldehyde | cytosol | 4.1.2.13 | g.24488.CDS.2549 or g.24488.CDS.247 | -
FCLPA: L-fuculose 1-phosphate aldolase | L-Fuculose 1-phosphate ⇌ Dihydroxyacetone phosphate + (S)-lactaldehyde | cytosol | 4.1.2.17 | g.24488.CDS.1970 | -
TRIOK: Triokinase | ATP + D-Glyceraldehyde → ADP + Glyceraldehyde 3-phosphate + proton | cytosol | 2.7.1.28 | g.24488.CDS.789 | -
FCI: L-fucose isomerase | L-fucose ⇌ L-fuculose | cytosol | 5.3.1.3 | g.24488.CDS.1049 | -
FCLK: L-fuculokinase | ATP + L-fuculose → ADP + L-Fuculose 1-phosphate + proton | cytosol | 2.7.1.51 | g.24488.CDS.1891 | -
M1PD: mannitol-1-phosphate 5-dehydrogenase | D-Mannitol 1-phosphate + Nicotinamide adenine dinucleotide ⇌ D-Fructose 6-phosphate + proton + Nicotinamide adenine dinucleotide - reduced | cytosol | 1.1.1.17 | g.24488.CDS.2051 or g.24488.CDS.2051 | -
MAN6PI: Mannose-6-Phosphate Isomerase | D-Mannose 6-phosphate ⇌ D-Fructose 6-phosphate | cytosol | 5.3.1.8 | g.24488.CDS.866 | -
MAN1PT2: Mannose-1-Phosphate Guanylyltransferase (GDP) | GDP + proton + D-Mannose 1-phosphate → GDP-alpha-D-mannose(2-) + hydrogenphosphate | cytosol | 2.7.7.22 | g.24488.CDS.2447 or g.24488.CDS.2447 | -
GMAND: GDP-D-Mannose Dehydratase | GDP-alpha-D-mannose(2-) → GDP-4-dehydro-6-deoxy-alpha-D-mannose(2-) + Water | cytosol | 4.2.1.47 | g.24488.CDS.2348 | -
GFUCS: GDP-L-Fucose Synthase | GDP-4-dehydro-6-deoxy-alpha-D-mannose(2-) + proton + Nicotinamide adenine dinucleotide phosphate - reduced → GDP-L-fucose(2-) + Nicotinamide adenine dinucleotide phosphate | cytosol | 1.1.1.271 | g.24488.CDS.2322 | -
PMANM: Phosphomannomutase | D-Mannose 1-phosphate ⇌ D-Mannose 6-phosphate | cytosol | 5.4.2.8 | g.24488.CDS.1664 | -
SBTD_D2: D-Sorbitol Dehydrogenase (D-Fructose Producing) | Nicotinamide adenine dinucleotide + D-glucitol → D-Fructose + proton + Nicotinamide adenine dinucleotide - reduced | cytosol | 1.1.1.14, 1.1.1.15 | g.24488.CDS.1689 | -
HEX7: Hexokinase (D-Fructose:ATP) | ATP + D-Fructose → ADP + D-Fructose 6-phosphate + proton | cytosol | 2.7.1.1, 2.7.1.4 | g.24488.CDS.1721 | -
XYLI2: xylose isomerase | D-glucose ⇌ D-Fructose | cytosol | 5.3.1.5 | g.24488.CDS.1869 | -

Genes: g.24488.CDS.2549, g.24488.CDS.247, g.24488.CDS.1049, g.24488.CDS.1891, g.24488.CDS.1970, g.24488.CDS.2322, g.24488.CDS.2348, g.24488.CDS.1721, g.24488.CDS.2051, g.24488.CDS.2447, g.24488.CDS.866, g.24488.CDS.1664, g.24488.CDS.1689, g.24488.CDS.789, g.24488.CDS.1869